One subsystem of faecalibacterium_taiwanense (brovolia/bacmodel), a genome-scale metabolic model of Faecalibacterium taiwanense: 10 reactions and 1 gene.

- NAD + L-Malate <-> H+ + NADH + Oxaloacetate in the cytosol. (S)-malate:NAD+ oxidoreductase (EC 1.1.1.37), no gene assigned.
- Pyruvate + D-methylmalonyl-CoA <-> Oxaloacetate + Propionyl-CoA in the cytosol. (S)-2-Methyl-3-oxopropanoyl-CoA:pyruvate carboxyltransferase (EC 2.1.3.1), encoded by scaffold2_size492260_327.
- NAD + 3-(3,5-Diiodo-4-hydroxyphenyl)lactate <-> H+ + NADH + 3,5-Diiodo-4-hydroxyphenylpyruvate in the cytosol. 3-(3,5-Diiodo-4-hydroxyphenyl)lactate:NAD+ oxidoreductase (EC 1.1.1.37), no gene assigned.
- Fumarate + Menaquinol 8 -> Succinate + Menaquinone 8 in the cytosol. fumarate reductase (EC 1.3.5.1), no gene assigned.
- Succinate + Ubiquinone-8 -> Fumarate + Ubiquinol-8 in the cytosol. fumarate reductase complex (i.e. FRD, involved in anaerobic respiration, repressed in aerobic respiration) (EC 1.3.5.1), no gene assigned.
- Fumarate + 2-Demethylmenaquinol 8 -> Succinate + 2-Demethylmenaquinone 8 in the cytosol. fumarate reductase (EC 1.3.5.1), no gene assigned.
- Succinate + Ubiquinone-6 -> Fumarate + Ubiquinol-6 in the cytosol. Succinic dehydrogenase (EC 1.3.5.1), no gene assigned.
- Fumarate + Menaquinol6 -> Succinate + Menaquinone6 in the cytosol. fumarate reductase (EC 1.3.5.1), no gene assigned.
- Fumarate [cytosol] + mql7 [extracellular space] <-> Succinate [cytosol] + Menaquinone 7 [extracellular space]. succinate dehydrogenase (menaquinol 7:0 proton) (EC 1.3.5.1), no gene assigned.
- Fumarate [cytosol] + methymenaquinol 7 [extracellular space] -> Succinate [cytosol] + methylmenaquinone 7 [extracellular space]. succinate dehydrogenase (methylmenaquinol 7: 0proton) (EC 1.3.5.1), no gene assigned.

Subsystem: pyruvate fermentation to propanoate I